One subsystem of Path2Models BMID000000142099, a genome-scale metabolic model of Ignavibacterium album (strain DSM 19864 / JCM 16511 / NBRC 101810 / Mat9-16): 6 reactions and 11 genes.
The model assigns no subsystems; reactions are grouped by the KEGG pathway of their KEGG reaction, so a group may be only a fragment of its pathway. Arrows are two-way because the pipeline did not curate directions.

reaction | equation | compartment | EC | gene rule | PMID
ATP:D-glucose 6-phosphotransferase | H(+) + beta-D-glucose 6-phosphate(2-) + ADP ⇌ ATP + D-glucopyranose | intracellular | 2.7.1.1, 2.7.1.2 | IALB_1053 or IALB_1966 or IALB_2349 or IALB_2592 | -
1D-myo-Inositol 3-phosphate phosphohydrolase | H2O + 1D-myo-inositol 3-phosphate(2-) ⇌ myo-inositol + phosphate | intracellular | 3.1.3.25 | IALB_1067 | -
dTDP-6-deoxy-L-talose:NADP+ 4-oxidoreductase | H(+) + dTDP-4-dehydro-6-deoxy-L-mannose(2-) + NADPH ⇌ NADP(+) + dTDP-6-deoxy-beta-L-mannose | intracellular | 1.1.1.133, 1.1.1.134 | IALB_0713 or IALB_2709 | -
dTDP-4-dehydro-6-deoxy-D-glucose 3,5-epimerase | dTDP-4-dehydro-6-deoxy-L-mannose(2-) ⇌ dTDP-4-dehydro-6-deoxy-alpha-D-glucose | intracellular | 5.1.3.13 | IALB_2964 | -
dTDPglucose 4,6-hydro-lyase | H2O + dTDP-4-dehydro-6-deoxy-alpha-D-glucose ⇌ dTDP-alpha-D-glucose | intracellular | 4.2.1.46 | IALB_0715 or IALB_1403 | -
dTTP:alpha-D-glucose-1-phosphate thymidylyltransferase | H(+) + diphosphate(3-) + dTDP-alpha-D-glucose ⇌ H(+) + dTTP(3-) + alpha-D-glucose 1-phosphate(2-) | intracellular | 2.7.7.24, 2.7.7.33 | IALB_2963 | -

Subsystem: Streptomycin biosynthesis